One subsystem of EMBL GEMs Terriglobus roseus DSM 18391, a genome-scale metabolic model of Terriglobus roseus DSM 18391: 15 reactions and 20 genes.
The model file names no subsystems; reactions are grouped by the subsystem or pathway that their identifiers have in BiGG, VMH, KEGG or MetaCyc, so a group may be only a fragment of its pathway.

- ATP [cytosol] + H2O [cytosol] + Calcium [extracellular space] -> ADP [cytosol] + Calcium [cytosol] + H+ [cytosol] + Phosphate [cytosol]. Calcium transport via ABC system (EC 3.6.3.8), encoded by WP_014784996.1.
- Ubiquinone-8 [cytosol] + D-Glucose [extracellular space] + H2O [extracellular space] -> Ubiquinol-8 [cytosol] + D-Gluconate [extracellular space] + H+ [extracellular space]. Glucose dehydrogenase (ubiquinone-8 as acceptor), encoded by WP_014785631.1.
- Ubiquinone-8 [cytosol] + D-Glucose [periplasm] + H2O [periplasm] -> Ubiquinol-8 [cytosol] + D-Gluconate [periplasm] + H+ [periplasm]. Glucose dehydrogenase (ubiquinone-8 as acceptor) (periplasm), encoded by WP_014785631.1 or WP_014786304.1 or WP_014787332.1.
- L-Lactate + Ubiquinone-8 -> Pyruvate + Ubiquinol-8 in the cytosol. L-Lactate dehydrogenase (ubiquinone) (EC 1.1.2.3), encoded by WP_014784021.1 and WP_014784022.1 and WP_014784023.1.
- H2O + Pyruvate + Ubiquinone-8 -> Acetate + CO2 + Ubiquinol-8 in the cytosol. Pyruvate oxidase, encoded by WP_014787371.1.
- L-Lactate + Menaquinone 8 -> Menaquinol 8 + Pyruvate in the cytosol. L-Lactate dehydrogenase (menaquinone) (EC 1.1.2.3), encoded by WP_014784021.1 and WP_014784022.1 and WP_014784023.1.
- H+ + Menaquinone 8 + NADH -> Menaquinol 8 + NAD+ in the cytosol. NADH dehydrogenase (menaquinone-8 & 0 protons), encoded by WP_014784719.1.
- H+ + NADH + Ubiquinone-8 -> NAD+ + Ubiquinol-8 in the cytosol. NADH dehydrogenase (ubiquinone-8 ), encoded by WP_014784719.1.
- H+ + NADPH + Ubiquinone-8 -> NADP+ + Ubiquinol-8 in the cytosol. NADPH Quinone Reductase (Ubiquinone-8), encoded by WP_014786961.1.
- NAD+ + NADPH -> NADH + NADP+ in the cytosol. NAD transhydrogenase (EC 1.6.1.3), encoded by WP_014787755.1.
- H+ + NADPH + Ubiquinone -> NADP+ + Ubiquinol in the cytosol. QRr, encoded by WP_014786961.1.
- FADH2 + Ubiquinone-8 -> FAD + Ubiquinol-8 in the cytosol. Succinate dehyrdogenase, encoded by WP_014784962.1 and WP_014784963.1 and WP_014784964.1.
- H+ + NADPH + Oxidized thioredoxin -> NADP+ + Reduced thioredoxin in the cytosol. Thioredoxin reductase (NADPH) (EC 1.8.1.9), encoded by WP_014784647.1 or WP_014784702.1 or WP_014786274.1 or WP_014786784.1 or WP_014786864.1 or (WP_014784702.1 and WP_014786276.1) or (WP_014784702.1 and WP_014786784.1).
- 2-Demethylmenaquinone 8 + H+ + NADH -> 2-Demethylmenaquinol 8 + NAD+ in the cytosol. NADH dehydrogenase (demethylmenaquinone-8 & 0 protons), encoded by WP_014784719.1.
- 2-Demethylmenaquinol 8 [cytosol] + Tetrathionate [periplasm] -> 2-Demethylmenaquinone 8 [cytosol] + 2 H+ [periplasm] + 2 Thiosulfate [periplasm]. Tetrathionate Dehydrogenase Demethylmenaquinol 8 periplasm, no gene assigned.

Subsystem: Oxidative Phosphorylation